EMBL GEMs Bacillus smithii DSM 4216: Fatty acid activation
Organism: Bacillus smithii DSM 4216
3 reactions and 4 genes.
The model file names no subsystems; reactions are grouped by the subsystem or pathway that their identifiers have in BiGG, VMH, KEGG or MetaCyc, so a group may be only a fragment of its pathway.

1. Fatty acid  CoA ligase  hexadecanoate, EC 6.2.1.3
   ATP + CoA + Hexadecanoate (n-C16:0) → AMP + Palmitoyl-CoA (n-C16:0CoA) + Diphosphate  (cytosol)
   Genes: WP_048622504.1 or BSM4216_RS06800 [WP_048623199_1] or BSM4216_RS11520 [WP_048623797_1] or BSM4216_RS12925 [WP_048623953_1]

2. Fatty acid  CoA ligase  hexadecenoate
   ATP + CoA + Hexadecenoate (n-C16:1) → AMP + Hexadecenoyl-CoA (n-C16:1CoA) + Diphosphate  (cytosol)
   Genes: WP_048622504.1 or BSM4216_RS06800 [WP_048623199_1] or BSM4216_RS11520 [WP_048623797_1] or BSM4216_RS12925 [WP_048623953_1]

3. Fatty acid  CoA ligase  octadecenoate
   ATP + CoA + Octadecenoate (n-C18:1) → AMP + Octadecenoyl-CoA (n-C18:1CoA) + Diphosphate  (cytosol)
   Genes: WP_048622504.1 or BSM4216_RS06800 [WP_048623199_1] or BSM4216_RS11520 [WP_048623797_1] or BSM4216_RS12925 [WP_048623953_1]

Genes: WP_048622504.1, BSM4216_RS06800, BSM4216_RS11520, BSM4216_RS12925